indole-3-acetate biosynthesis IV (bacteria) in an organism or community that the file does not name
Subsystem of Rectum.out.p_ctg.gfa.seq.fa.len.circular.fa.121 (ParkinsonLab/ChickenGIT_modeling), a genome-scale metabolic model of an organism or community that the file does not name. It holds 7 reactions and 1 gene.

1. Acetamide amidohydrolase (rxn00231_c0), EC 3.5.1.4
   H2O + Acetamide => NH3 + Acetate  (cytosol)
   Genes: Rectum_out_p_ctg_gfa_seq_fa_len_circular_1018238_1016778

2. 2-phenylacetamide amidohydrolase (rxn01843_c0), EC 3.5.1.4
   H2O + H+ + 2-Phenylacetamide => NH3 + PACT  (cytosol)
   Genes: Rectum_out_p_ctg_gfa_seq_fa_len_circular_1018238_1016778

3. Indole-3-acetamide amidohydrolase (rxn02222_c0), EC 3.5.1.4
   H2O + Indole-3-acetamide => NH3 + Indoleacetate  (cytosol)
   Genes: Rectum_out_p_ctg_gfa_seq_fa_len_circular_1018238_1016778

4. 4-Guanidinobutanamide amidohydrolase (rxn02275_c0), EC 3.5.1.4
   H2O + 4-Guanidinobutanamide => NH3 + 4-Guanidinobutanoate  (cytosol)
   Genes: Rectum_out_p_ctg_gfa_seq_fa_len_circular_1018238_1016778

5. AMID5 (rxn03839_c0), EC 3.5.1.4
   H2O + Acrylamide => NH3 + Acrylate  (cytosol)
   Genes: Rectum_out_p_ctg_gfa_seq_fa_len_circular_1018238_1016778

6. Acylamide aminohydrolase (rxn03869_c0), EC 3.5.1.4
   H2O + Benzamide => NH3 + Benzoate  (cytosol)
   Genes: Rectum_out_p_ctg_gfa_seq_fa_len_circular_1018238_1016778

7. Monocarboxylic acid amide amidohydrolase (rxn06522_c0), EC 3.5.1.4
   H2O + Monocarboxylic acid amide => NH3 + Carboxylic acid  (cytosol)
   Genes: Rectum_out_p_ctg_gfa_seq_fa_len_circular_1018238_1016778